Path2Models BMID000000142456: Atrazine degradation
Organism: Pseudomonas stutzeri (strain DSM 4166 / CMT.9.A)
3 reactions and 4 genes.
The model assigns no subsystems; reactions are grouped by the KEGG pathway of their KEGG reaction, so a group may be only a fragment of its pathway. Arrows are two-way because the pipeline did not curate directions.

- 2 H(+) + urea + H2O ⇌ CO(2) + 2 NH4(+) in the intracellular. Urea amidohydrolase (EC 3.5.1.5), encoded by PSTAA_3816 or PSTAA_3818 or PSTAA_3819.
- H2O + 4-amino-6-chloro-1,3,5-triazin-2-ol ⇌ 2 H(+) + ammelide + Cl(-) in the intracellular. 4-(ethylamino)-2-hydroxy-6-(isopropylamino)-1,3,5-triazine ethylaminohydrolase (EC 3.5.99.3), encoded by PSTAA_3241.
- H(+) + 4-ethylamino-6-isopropylamino-1,3,5-triazin-2-ol + H2O ⇌ N-isopropylammelide + ethylamine in the intracellular. 4-(Ethylamino)-2-hydroxy-6-(isopropylamino)-1,3,5-triazine ethylaminohydrolase (EC 3.5.99.3), encoded by PSTAA_3241.

Genes: PSTAA_3816, PSTAA_3818, PSTAA_3819, PSTAA_3241